One subsystem of SRR9220570.asm1 (Gibbons-Lab/2021_microbiome_course_data), a genome-scale metabolic model of an organism or community that the file does not name: 4 reactions and 3 genes.
The model file names no subsystems; reactions are grouped by the subsystem or pathway that their identifiers have in BiGG, VMH, KEGG or MetaCyc, so a group may be only a fragment of its pathway.

1. Dehydroglycine Hydratase
   Dehydroglycine + H2O + H+ → Glyoxylate + Ammonium  (cytosol)
   Genes: none (spontaneous)

2. Glyoxalate carboligase, EC 4.1.1.47
   2 Glyoxylate + H+ → 2-Hydroxy-3-oxopropanoate + CO2  (cytosol)
   Genes: k141_23_39
   Rhea 10136, 10137; KEGG R00013; MetaNetX MNXR100303

3. Glycolate dehydrogenase (NADP), EC 1.1.1.79
   Glyoxylate + H+ + NADPH → Glycolate + NADP+  (cytosol)
   Genes: k141_19_249
   Rhea 10992, 10993; KEGG R00465; MetaNetX MNXR100332

4. Glycerate kinase, EC 2.7.1.31
   ATP + (R)-Glycerate → 3-Phospho-D-glycerate + ADP + H+  (cytosol)
   Genes: k141_9_232
   Rhea 23516, 23517; KEGG R01514; MetaNetX MNXR100328

Genes: k141_23_39, k141_9_232, k141_19_249

Subsystem: Glyoxylate Metabolism